Organism: Caenorhabditis elegans
Category: Metabolite Pathway / Metabolic

Description
Phosphatidylcholines (PC) are a class of phospholipids that incorporate a phosphocholine headgroup into a diacylglycerol backbone. They are the most abundant phospholipid in eukaryotic cell membranes and has both structural and signalling roles. In eukaryotes, there exist two phosphatidylcholine biosynthesis pathways: the Kennedy pathway and the methylation pathway. The Kennedy pathway begins with the direct phosphorylation of free choline into phosphocholine followed by conversion into CDP-choline and subsequently phosphatidylcholine. It is the major synthesis route in animals. In the visualization, all enzymes that are dark green in colour are membrane-localized. The first reaction of the Kennedy pathway involves the cytosol-localized enzyme choline/ethanolamine kinase catalyzing the conversion of choline into phosphocholine. Second, choline-phosphate cytidylyltransferase, localized to the endoplasmic reticulum membrane, catalyzes the conversion of phosphocholine to CDP-choline. Last, choline/ethanolaminephosphotransferase catalyzes phosphatidylcholine biosynthesis from CDP-choline. It requires either magnesium or manganese ions as cofactors. A parallel Kennedy pathway forms phosphatidylethanolamine from ethanolamine. Phosphatidylethanolamines (PE) are a class of phospholipids that incorporate a phosphoric acid headgroup into a diacylglycerol backbone. They are the second most abundant phospholipid in eukaryotic cell membranes, and contrary to phosphatidylcholine, they are concentrated with phosphatidylserine in the cell membrane's inner leaflet. Phosphatidylethanolamine is also synthesized from phosphatidylserine at the mitochondrial inner membrane by phosphatidylserine decarboxylase. Phosphatidylserine, itself, is synthesized using a base-exchange reaction with phosphatidylcholine. This reaction is catalyzed by phosphatidylserine synthase which is located in the endoplasmic reticulum membrane.

Proteins
PhosphatidylSerine SYnthase (pssy-1, Q09643); Phosphocholine CYtidylylTransferase (pcyt-2.1, X5LPX5); Putative choline-phosphate cytidylyltransferase (pcyt-1, P49583); Phosphatidylserine decarboxylase proenzyme, mitochondrial (psd-1, Q10949); Choline/EthanolaminePhosphoTransferase (cept-1, G5EC09); Putative choline kinase B3 (ckb-3, P46560)

Metabolites
Adenosine diphosphate; Adenosine triphosphate; CDP-Choline; CDP-Ethanolamine; Carbon dioxide; Choline; Cytidine monophosphate; Cytidine triphosphate; DG(20:3(5Z,8Z,11Z)/20:5(5Z,8Z,11Z,14Z,17Z)/0:0); Ethanolamine; Hydrogen Ion; L-Serine; O-Phosphoethanolamine; PC(20:3(5Z,8Z,11Z)/20:5(5Z,8Z,11Z,14Z,17Z)); PE(20:3(5Z,8Z,11Z)/20:5(5Z,8Z,11Z,14Z,17Z)); PS(20:3(5Z,8Z,11Z)/20:5(5Z,8Z,11Z,14Z,17Z)); Phosphorylcholine; Pyrophosphate

Reactions and transport
1. Ethanolamine + Adenosine triphosphate => Adenosine diphosphate + Hydrogen Ion + O-Phosphoethanolamine; catalysed by Putative choline kinase B3 (ckb-3); EC 2.7.1.82
2. Cytidine triphosphate + O-Phosphoethanolamine => CDP-Ethanolamine + Pyrophosphate; catalysed by Phosphocholine CYtidylylTransferase (pcyt-2.1); EC 2.7.7.14
3. CDP-Ethanolamine + DG(20:3(5Z,8Z,11Z)/20:5(5Z,8Z,11Z,14Z,17Z)/0:0) => Cytidine monophosphate + PE(20:3(5Z,8Z,11Z)/20:5(5Z,8Z,11Z,14Z,17Z)); catalysed by Choline/EthanolaminePhosphoTransferase (cept-1)
4. Transport: PE(20:3(5Z,8Z,11Z)/20:5(5Z,8Z,11Z,14Z,17Z)) [Endoplasmic Reticulum Membrane] => PE(20:3(5Z,8Z,11Z)/20:5(5Z,8Z,11Z,14Z,17Z)) [Mitochondrial Inner Membrane]
5. Transport: PS(20:3(5Z,8Z,11Z)/20:5(5Z,8Z,11Z,14Z,17Z)) [Endoplasmic Reticulum Membrane] => PS(20:3(5Z,8Z,11Z)/20:5(5Z,8Z,11Z,14Z,17Z)) [Mitochondrial Inner Membrane]
6. PS(20:3(5Z,8Z,11Z)/20:5(5Z,8Z,11Z,14Z,17Z)) => Carbon dioxide + PE(20:3(5Z,8Z,11Z)/20:5(5Z,8Z,11Z,14Z,17Z)); catalysed by Phosphatidylserine decarboxylase proenzyme, mitochondrial (psd-1)
7. Choline + Adenosine triphosphate => Adenosine diphosphate + Phosphorylcholine; catalysed by Putative choline kinase B3 (ckb-3)
8. Cytidine triphosphate + Phosphorylcholine => CDP-Choline + Pyrophosphate; catalysed by Putative choline-phosphate cytidylyltransferase (pcyt-1); EC 2.7.7.15
9. CDP-Choline + DG(20:3(5Z,8Z,11Z)/20:5(5Z,8Z,11Z,14Z,17Z)/0:0) => Cytidine monophosphate + Hydrogen Ion + PC(20:3(5Z,8Z,11Z)/20:5(5Z,8Z,11Z,14Z,17Z)); catalysed by Choline/EthanolaminePhosphoTransferase (cept-1)
10. L-Serine + PC(20:3(5Z,8Z,11Z)/20:5(5Z,8Z,11Z,14Z,17Z)) => Choline + PS(20:3(5Z,8Z,11Z)/20:5(5Z,8Z,11Z,14Z,17Z)); catalysed by PhosphatidylSerine SYnthase (pssy-1); EC 2.7.8.-

References
PMID 28978773, PMID 26121959, PMID 9851916, PMID 12758145

Pathway: Phosphatidylcholine/Phosphatidylethanolamine Biosynthesis PC(20:3(5Z,8Z,11Z)/20:5(5Z,8Z,11Z,14Z,17Z)) | PE(20:3(5Z,8Z,11Z)/20:5(5Z,8Z,11Z,14Z,17Z)) (SMP0100264, PW101291)